One subsystem of iFF708 (Sophlechim/Modelagem-in-silico-de-plataformas-microbianas-em-escala-gen-mica), a genome-scale metabolic model of Saccharomyces cerevisiae S288C: 9 reactions and 9 genes.

reaction | equation | compartment | EC | gene rule | PMID
Protoporphyrinogen oxidase | oxygen [cytosol] + protoporphyrinogen_C34H40N4O4 [mitochondrion] -> protoporphyrin_C34H34N4O4 [mitochondrion] | several | 1.3.3.4 | HEM14 | -
Ferrochelatase, mitochondrial | protoporphyrin_C34H34N4O4 -> heme | mitochondrion | 4.99.1.1 | HEM15 | -
Porphobilinogen synthase | 2 5-aminolevulinate_C5H9NO3 -> porphobilinogen_C10H14N2O4 | cytosol | 4.2.1.24 | HEM2 | -
Porphobilinogen deaminase | 4 porphobilinogen_C10H14N2O4 -> hydroxymethylbilane_C40H46N4O17 + 4 NH3_H3N | cytosol | 2.5.1.61 | HEM3 | -
Uroporphyrinogen-III synthase | hydroxymethylbilane_C40H46N4O17 -> uroporphyrinogen III_C40H44N4O16 | cytosol | 4.2.1.75 | HEM4 | -
Uroporphyrinogen-III C-methyltransferase | uroporphyrinogen III_C40H44N4O16 + S-adenosyl-L-methionine_C15H22N6O5S -> S-adenosyl-L-homocysteine_C14H20N6O5S + sirohydrochlorin_C42H46N4O16 | cytosol | 2.1.1.107 | MET1 | -
Uroporphyrinogen decarboxylase | uroporphyrinogen III_C40H44N4O16 -> coproporphyrinogen_C36H44N4O8 + 4 CO2_CO2 | cytosol | 4.1.1.37 | HEM12 | -
Coproporphyrinogen III oxidase | coproporphyrinogen_C36H44N4O8 + oxygen -> protoporphyrinogen_C34H40N4O4 + 2 CO2_CO2 | cytosol | 1.3.3.3 | HEM13 | -
5-aminolevulinate synthase, mitochondrial | glycine_C2H5NO2 + succinyl-CoA_C25H40N7O19P3S -> 5-aminolevulinate_C5H9NO3 + CO2_CO2 + coenzyme A_C21H36N7O16P3S | mitochondrion | 2.3.1.37 | HEM1 | -

Subsystem: Porphyrin metabolism